Gut microbiome atlas model msp_0126: Ubiquinone and other terpenoid-quinone biosynthesis
Organism: [Ruminococcus] torques (metagenomic species pangenome msp_0126)
11 reactions.
The model file names no subsystems; reactions are grouped by the subsystem or pathway that their identifiers have in BiGG, VMH, KEGG or MetaCyc, so a group may be only a fragment of its pathway.

1. L-Tyrosine:2-oxoglutarate aminotransferase (rxn00527), EC 2.6.1.1, 2.6.1.1, 2.6.1.9, 2.6.1.5, 2.6.1.57, 2.6.1.9
   2-Oxoglutarate + L-Tyrosine ⇌ L-Glutamate + p-hydroxyphenylpyruvate  (cytosol)

2. Chorismate hydroxymutase (rxn01258), EC 5.4.4.2, 5.4.99.6
   Chorismate ⇌ Isochorismate  (cytosol)

3. 2-succinyl-5-enolpyruvyl-6-hydroxy-3-cyclohexene-1-carboxylate (rxn11702), EC 2.2.1.9
   2-Oxoglutarate + H+ + Isochorismate → CO2 + 2-Succinyl-5-enolpyruvyl-6-hydroxy-3-cyclohexene-1-carboxylate  (cytosol)

4. 2-succinyl-6-hydroxy-2,4-cyclohexadiene-1-carboxylate synthase (rxn11703), EC 4.2.99.20
   2-Succinyl-5-enolpyruvyl-6-hydroxy-3-cyclohexene-1-carboxylate → Pyruvate + SHCHC  (cytosol)

5. O-Succinylbenzoate:CoA ligase (AMP-forming) (rxn02831), EC 6.2.1.26
   ATP + CoA + H+ + Succinylbenzoate → PPi + AMP + Succinylbenzoyl-CoA  (cytosol)

6. 2-octaprenyl-6-hydroxyphenol methylase (rxn03395), EC 2.1.1.64
   S-Adenosyl-L-methionine + 2-Octaprenyl-6-hydroxyphenol → S-Adenosyl-homocysteine + H+ + 2-Octaprenyl-6-methoxyphenol  (cytosol)

7. 3-demethylubiquinone-9 3-o-methyltransferase (rxn11946), EC 2.1.1.64
   S-Adenosyl-L-methionine + 2-Octaprenyl-3-methyl-5-hydroxy-6-methoxy-1,4-benzoquinone ⇌ S-Adenosyl-homocysteine + Ubiquinone-8  (cytosol)

8. S-adenosyl-L-methionine:3-polyprenylcatechol 1-O-methyltransferase (rxn14029), EC 2.1.1.-
   S-Adenosyl-L-methionine + 3-Polyprenylcatechol ⇌ S-Adenosyl-homocysteine + 2-Polyprenyl-6-methoxyphenol  (cytosol)

9. rxn03397, EC 2.1.1.-
   S-Adenosyl-L-methionine + 2-Octaprenyl-6-methoxy-1,4-benzoquinone → S-Adenosyl-homocysteine + H+ + 2-Octaprenyl-3-methyl-6-methoxy-1,4-benzoquinone  (cytosol)

10. rxn04674, EC 2.1.1.-
   S-Adenosyl-L-methionine + Demethylphylloquinone → S-Adenosyl-homocysteine + H+ + Vitamin K1  (cytosol)

11. s-adenosylmethione:2-demethylmenaquinol methyltransferase (rxn06831), EC 2.1.1.-
   S-Adenosyl-L-methionine + H+ + 2dmmq7 → S-Adenosyl-homocysteine + mql7  (cytosol)